The Consensus Genome-Scale Metabolic Model of Yeast (hongzhonglu/digital_cell_course): Glycosylphosphatidylinositol (gpi)-anchor biosynthesis
Organism: Saccharomyces cerevisiae S288C
3 reactions and 3 genes.

- 6-(N-acetyl-alpha-D-glucosaminyl)-1-phosphatidyl-1D-myo-inositol + H2O <-> 6-(alpha-D-glucosaminyl)-1-phosphatidyl-1D-myo-inositol + acetate + H+ in the endoplasmic reticulum. GPI-anchor assembly, step 2 (EC 3.5.1.89), encoded by GPI12 [YMR281W]. PMID 10085243. KEGG R05917; MetaNetX MNXR95257. alternative MetaNetX ID MNXR95258 (PR #220) | KEGG ID curated (PR #220)
- 6-O-[alpha-D-mannosyl-(1->4)-alpha-D-glucosaminyl]-O-acyl-1-phosphatidyl-1D-myo-inositol + phosphatidylethanolamine backbone <-> 6-O-{2-O-[(2-aminoethyl)phosphoryl]-alpha-D-mannosyl-(1->4)-alpha-D-glucosaminyl}-O-acyl-1-phosphatidyl-1D-myo-inositol in the endoplasmic reticulum. GPI-anchor assembly, step 6 (EC 2.-.-.-), encoded by MCD4 [YKL165C]. PMID 11102867.
- dolichyl D-mannosyl phosphate + G00149 <-> dolichyl phosphate + H+ + G00140 in the endoplasmic reticulum. GPI mannosyltransferase 4 (EC 2.4.1.-) (GPI mannosyltransferase IV) (GPI-MT-IV), encoded by SMP3 [YOR149C]. KEGG R07129; MetaNetX MNXR110833. added after new annotation (PR #142)

Genes: GPI12, MCD4, SMP3